# Biosynthesis of secondary metabolites - Salmonella enterica subsp. enterica serovar Heidelberg B182 (part 1 of 3)
KEGG pathway shb01110
Organism: Salmonella enterica subsp. enterica serovar Heidelberg B182 (Prokaryotes > Bacteria > Enterobacteria > Salmonella)
Derived from the reference map by orthology, which does not show that the pathway is active here.
Class: Pathway map

Heme biosynthesis, plants and bacteria, glutamate => heme (module M00121, complete in this genome)
Step 1: L-Glutamate <=> L-Glutamyl-tRNA(Glu). tRNA(Glu) + L-Glutamate + ATP <=> L-Glutamyl-tRNA(Glu) + Diphosphate + AMP (R05578, EC 6.1.1.17). Catalysed by glutamyl-tRNA synthetase: SU5_03021.
Step 2: L-Glutamyl-tRNA(Glu) <=> (S)-4-Amino-5-oxopentanoate. L-Glutamyl-tRNA(Glu) + NADPH + H+ <=> (S)-4-Amino-5-oxopentanoate + tRNA(Glu) + NADP+ (R04109, EC 1.2.1.70). Catalysed by glutamyl-tRNA reductase: SU5_02381.
Step 3: (S)-4-Amino-5-oxopentanoate <=> 5-Aminolevulinate. 5-Aminolevulinate <=> (S)-4-Amino-5-oxopentanoate (R02272, EC 5.4.3.8). Catalysed by glutamate-1-semialdehyde 2,1-aminomutase: SU5_0851.
Step 4: 5-Aminolevulinate <=> Porphobilinogen. 2 5-Aminolevulinate <=> Porphobilinogen + 2 H2O (R00036, EC 4.2.1.24). Catalysed by porphobilinogen synthase: SU5_01064.
Step 5: Porphobilinogen <=> Hydroxymethylbilane. 4 Porphobilinogen + H2O <=> Hydroxymethylbilane + 4 Ammonia (R00084, EC 2.5.1.61). Catalysed by hydroxymethylbilane synthase: SU5_050.
Step 6: Hydroxymethylbilane <=> Uroporphyrinogen III. Hydroxymethylbilane <=> Uroporphyrinogen III + H2O (R03165, EC 4.2.1.75). Catalysed by uroporphyrinogen-III synthase: SU5_049.
Step 7: Uroporphyrinogen III <=> Coproporphyrinogen III. Uroporphyrinogen III <=> Coproporphyrinogen III + 4 CO2 (R03197, EC 4.1.1.37). Catalysed by uroporphyrinogen decarboxylase: SU5_0246.
Step 8: Coproporphyrinogen III <=> Protoporphyrinogen IX. Coproporphyrinogen III + Oxygen <=> Protoporphyrinogen IX + 2 CO2 + 2 H2O (R03220, EC 1.3.3.3). Catalysed by coproporphyrinogen III oxidase: SU5_03053. Alternatively: Coproporphyrinogen III + 2 S-Adenosyl-L-methionine <=> Protoporphyrinogen IX + 2 CO2 + 2 L-Methionine + 2 5'-Deoxyadenosine (R06895, EC 1.3.98.3). Catalysed by oxygen-independent coproporphyrinogen III oxidase: SU5_0105.
Step 9: Protoporphyrinogen IX <=> Protoporphyrin. Protoporphyrinogen IX + 3 Quinone <=> Protoporphyrin + 3 Hydroquinone (R09489, EC 1.3.5.3). Catalysed by menaquinone-dependent protoporphyrinogen oxidase: SU5_095.
Step 10: Protoporphyrin <=> Heme. Protoporphyrin + Fe2+ <=> Heme + 2 H+ (R00310, EC 4.98.1.1). Catalysed by protoporphyrin/coproporphyrin ferrochelatase: SU5_01182.

Valine/isoleucine biosynthesis, pyruvate => valine / 2-oxobutanoate => isoleucine (module M00019, complete in this genome)
Step 1: Pyruvate <=> (S)-2-Acetolactate. (S)-2-Acetolactate + CO2 <=> 2 Pyruvate (R00226, EC 2.2.1.6). Catalysed by acetolactate synthase I/II/III large subunit: SU5_019, SU5_04273, SU5_0750; acetolactate synthase I/III small subunit: SU5_04272, SU5_0751; acetolactate synthase II small subunit: SU5_020.
Step 2: (S)-2-Acetolactate <=> 3-Hydroxy-3-methyl-2-oxobutanoic acid (R05071, EC 1.1.1.86). Catalysed by ketol-acid reductoisomerase: SU5_027.
Step 3: 3-Hydroxy-3-methyl-2-oxobutanoic acid <=> (R)-2,3-Dihydroxy-3-methylbutanoate. (R)-2,3-Dihydroxy-3-methylbutanoate + NADP+ <=> 3-Hydroxy-3-methyl-2-oxobutanoic acid + NADPH + H+ (R04440, EC 1.1.1.86). Catalysed by ketol-acid reductoisomerase: SU5_027.
Alternative to steps 2-3: (S)-2-Acetolactate => (R)-2,3-Dihydroxy-3-methylbutanoate. (R)-2,3-Dihydroxy-3-methylbutanoate + NADP+ <=> (S)-2-Acetolactate + NADPH + H+ (R04439, EC 1.1.1.86). Catalysed by ketol-acid reductoisomerase: SU5_027.
Step 4: (R)-2,3-Dihydroxy-3-methylbutanoate <=> 3-Methyl-2-oxobutanoic acid. (R)-2,3-Dihydroxy-3-methylbutanoate <=> 3-Methyl-2-oxobutanoic acid + H2O (R04441, EC 4.2.1.9). Catalysed by dihydroxy-acid dehydratase: SU5_022, SU5_04006.
Step 5: 3-Methyl-2-oxobutanoic acid <=> L-Valine. L-Valine + 2-Oxoglutarate <=> 3-Methyl-2-oxobutanoic acid + L-Glutamate (R01214, EC 2.6.1.42). Catalysed by branched-chain amino acid aminotransferase: SU5_021.
Step 6: New starting compound: 2-Oxobutanoate <=> (S)-2-Aceto-2-hydroxybutanoate. Pyruvate + 2-Oxobutanoate <=> (S)-2-Aceto-2-hydroxybutanoate + CO2 (R08648, EC 2.2.1.6). Catalysed by acetolactate synthase I/II/III large subunit: SU5_019, SU5_04273, SU5_0750; acetolactate synthase I/III small subunit: SU5_04272, SU5_0751; acetolactate synthase II small subunit: SU5_020.
Step 7: (S)-2-Aceto-2-hydroxybutanoate <=> (R)-3-Hydroxy-3-methyl-2-oxopentanoate (R05069, EC 1.1.1.86). Catalysed by ketol-acid reductoisomerase: SU5_027.
Step 8: (R)-3-Hydroxy-3-methyl-2-oxopentanoate <=> (R)-2,3-Dihydroxy-3-methylpentanoate. (R)-2,3-Dihydroxy-3-methylpentanoate + NADP+ <=> (R)-3-Hydroxy-3-methyl-2-oxopentanoate + NADPH + H+ (R05068, EC 1.1.1.86). Catalysed by ketol-acid reductoisomerase: SU5_027.
Step 9: (R)-2,3-Dihydroxy-3-methylpentanoate <=> (S)-3-Methyl-2-oxopentanoic acid. (R)-2,3-Dihydroxy-3-methylpentanoate <=> (S)-3-Methyl-2-oxopentanoic acid + H2O (R05070, EC 4.2.1.9). Catalysed by dihydroxy-acid dehydratase: SU5_022, SU5_04006.
Step 10: (S)-3-Methyl-2-oxopentanoic acid <=> L-Isoleucine. L-Isoleucine + 2-Oxoglutarate <=> (S)-3-Methyl-2-oxopentanoic acid + L-Glutamate (R02199, EC 2.6.1.42). Catalysed by branched-chain amino acid aminotransferase: SU5_021.

Histidine biosynthesis, PRPP => histidine (module M00026, complete in this genome)
Step 1: 5-Phospho-alpha-D-ribose 1-diphosphate <=> 1-(5-Phospho-D-ribosyl)-ATP. 1-(5-Phospho-D-ribosyl)-ATP + Diphosphate <=> ATP + 5-Phospho-alpha-D-ribose 1-diphosphate (R01071, EC 2.4.2.17). Catalysed by ATP phosphoribosyltransferase: SU5_02665.
Step 2: 1-(5-Phospho-D-ribosyl)-ATP <=> Phosphoribosyl-AMP. 1-(5-Phospho-D-ribosyl)-ATP + H2O <=> Phosphoribosyl-AMP + Diphosphate (R04035, EC 3.6.1.31). Catalysed by phosphoribosyl-AMP cyclohydrolase / phosphoribosyl-ATP pyrophosphohydrolase: SU5_02672.
Step 3: Phosphoribosyl-AMP <=> 5-(5-Phospho-D-ribosylaminoformimino)-1-(5-phosphoribosyl)-imidazole-4-carboxamide. Phosphoribosyl-AMP + H2O <=> 5-(5-Phospho-D-ribosylaminoformimino)-1-(5-phosphoribosyl)-imidazole-4-carboxamide (R04037, EC 3.5.4.19). Catalysed by phosphoribosyl-AMP cyclohydrolase / phosphoribosyl-ATP pyrophosphohydrolase: SU5_02672.
Step 4: 5-(5-Phospho-D-ribosylaminoformimino)-1-(5-phosphoribosyl)-imidazole-4-carboxamide <=> N-(5'-Phospho-D-1'-ribulosylformimino)-5-amino-1-(5''-phospho-D-ribosyl)-4-imidazolecarboxamide (R04640, EC 5.3.1.16). Catalysed by phosphoribosylformimino-5-aminoimidazole carboxamide ribotide isomerase: SU5_02670.
Step 5: N-(5'-Phospho-D-1'-ribulosylformimino)-5-amino-1-(5''-phospho-D-ribosyl)-4-imidazolecarboxamide <=> D-erythro-1-(Imidazol-4-yl)glycerol 3-phosphate. N-(5'-Phospho-D-1'-ribulosylformimino)-5-amino-1-(5''-phospho-D-ribosyl)-4-imidazolecarboxamide + L-Glutamine <=> D-erythro-1-(Imidazol-4-yl)glycerol 3-phosphate + 1-(5'-Phosphoribosyl)-5-amino-4-imidazolecarboxamide + L-Glutamate (R04558, EC 4.3.2.10). Catalysed by imidazole glycerol-phosphate synthase subunit HisF: SU5_02671; imidazole glycerol-phosphate synthase subunit HisH: SU5_02669.
Step 6: D-erythro-1-(Imidazol-4-yl)glycerol 3-phosphate <=> 3-(Imidazol-4-yl)-2-oxopropyl phosphate. D-erythro-1-(Imidazol-4-yl)glycerol 3-phosphate <=> 3-(Imidazol-4-yl)-2-oxopropyl phosphate + H2O (R03457, EC 4.2.1.19). Catalysed by imidazoleglycerol-phosphate dehydratase / histidinol-phosphatase: SU5_02668.
Step 7: 3-(Imidazol-4-yl)-2-oxopropyl phosphate <=> L-Histidinol phosphate. L-Histidinol phosphate + 2-Oxoglutarate <=> 3-(Imidazol-4-yl)-2-oxopropyl phosphate + L-Glutamate (R03243, EC 2.6.1.9). Catalysed by histidinol-phosphate aminotransferase: SU5_02667.
Step 8: L-Histidinol phosphate <=> L-Histidinol. L-Histidinol phosphate + H2O <=> L-Histidinol + Orthophosphate (R03013, EC 3.1.3.15). Catalysed by imidazoleglycerol-phosphate dehydratase / histidinol-phosphatase: SU5_02668.
Step 9: L-Histidinol <=> L-Histidinal. L-Histidinol + NAD+ <=> L-Histidinal + NADH + H+ (R03012, EC 1.1.1.23). Catalysed by histidinol dehydrogenase: SU5_02666.
Step 10: L-Histidinal <=> L-Histidine. L-Histidinal + H2O + NAD+ <=> L-Histidine + NADH + H+ (R01163, EC 1.1.1.23). Catalysed by histidinol dehydrogenase: SU5_02666.

Riboflavin biosynthesis, plants and bacteria, GTP => riboflavin/FMN/FAD (module M00125, complete in this genome)
Step 1: GTP <=> 2,5-Diamino-6-(5-phospho-D-ribosylamino)pyrimidin-4(3H)-one. GTP + 4 H2O <=> Formate + 2,5-Diamino-6-(5-phospho-D-ribosylamino)pyrimidin-4(3H)-one + 2 Orthophosphate (R00425, EC 3.5.4.25). Catalysed by GTP cyclohydrolase II: SU5_02320.
Step 2: 2,5-Diamino-6-(5-phospho-D-ribosylamino)pyrimidin-4(3H)-one <=> 5-Amino-6-(5'-phosphoribosylamino)uracil. 2,5-Diamino-6-(5-phospho-D-ribosylamino)pyrimidin-4(3H)-one + H2O <=> 5-Amino-6-(5'-phosphoribosylamino)uracil + Ammonia (R03459, EC 3.5.4.26). Catalysed by diaminohydroxyphosphoribosylaminopyrimidine deaminase / 5-amino-6-(5-phosphoribosylamino)uracil reductase: SU5_01108.
Step 3: 5-Amino-6-(5'-phosphoribosylamino)uracil <=> 5-Amino-6-(5'-phospho-D-ribitylamino)uracil. 5-Amino-6-(5'-phospho-D-ribitylamino)uracil + NADP+ <=> 5-Amino-6-(5'-phosphoribosylamino)uracil + NADPH + H+ (R03458, EC 1.1.1.193). Catalysed by diaminohydroxyphosphoribosylaminopyrimidine deaminase / 5-amino-6-(5-phosphoribosylamino)uracil reductase: SU5_01108.
Step 4: 5-Amino-6-(5'-phospho-D-ribitylamino)uracil <=> 5-Amino-6-(1-D-ribitylamino)uracil. 5-Amino-6-(5'-phospho-D-ribitylamino)uracil + H2O <=> 5-Amino-6-(1-D-ribitylamino)uracil + Orthophosphate (R07280, EC 3.1.3.104). Catalysed by FMN hydrolase / 5-amino-6-(5-phospho-D-ribitylamino)uracil phosphatase: SU5_01536; FMN hydrolase / 5-amino-6-(5-phospho-D-ribitylamino)uracil phosphatase: SU5_060.
Step 5: New starting compound: D-Ribulose 5-phosphate <=> L-3,4-Dihydroxybutan-2-one 4-phosphate. D-Ribulose 5-phosphate <=> L-3,4-Dihydroxybutan-2-one 4-phosphate + Formate (R07281, EC 4.1.99.12). Catalysed by 3,4-dihydroxy 2-butanone 4-phosphate synthase: SU5_03691.
Step 6: 5-Amino-6-(1-D-ribitylamino)uracil + L-3,4-Dihydroxybutan-2-one 4-phosphate <=> 6,7-Dimethyl-8-(D-ribityl)lumazine. 5-Amino-6-(1-D-ribitylamino)uracil + L-3,4-Dihydroxybutan-2-one 4-phosphate <=> 6,7-Dimethyl-8-(D-ribityl)lumazine + 2 H2O + Orthophosphate (R04457, EC 2.5.1.78). Catalysed by 6,7-dimethyl-8-ribityllumazine synthase: SU5_01109.
Step 7: 6,7-Dimethyl-8-(D-ribityl)lumazine <=> Riboflavin. 2 6,7-Dimethyl-8-(D-ribityl)lumazine <=> Riboflavin + 5-Amino-6-(1-D-ribitylamino)uracil (R00066, EC 2.5.1.9). Catalysed by riboflavin synthase: SU5_02040.
Step 8: Riboflavin <=> FMN. ATP + Riboflavin <=> ADP + FMN (R00549, EC 2.7.1.26). Catalysed by riboflavin kinase / FMN adenylyltransferase: SU5_0681.
Step 9: FMN <=> FAD. ATP + FMN <=> Diphosphate + FAD (R00161, EC 2.7.7.2). Catalysed by riboflavin kinase / FMN adenylyltransferase: SU5_0681.

Menaquinone biosynthesis, chorismate (+ polyprenyl-PP) => menaquinol (module M00116, complete in this genome)
Step 1: Chorismate <=> Isochorismate (R01717, EC 5.4.4.2). Catalysed by isochorismate synthase: SU5_01285; menaquinone-specific isochorismate synthase: SU5_02905.
Step 2: Isochorismate <=> 2-Succinyl-5-enolpyruvyl-6-hydroxy-3-cyclohexene-1-carboxylate. Isochorismate + 2-Oxoglutarate <=> 2-Succinyl-5-enolpyruvyl-6-hydroxy-3-cyclohexene-1-carboxylate + CO2 (R08165, EC 2.2.1.9). Catalysed by 2-succinyl-5-enolpyruvyl-6-hydroxy-3-cyclohexene-1-carboxylate synthase: SU5_02904.
Step 3: 2-Succinyl-5-enolpyruvyl-6-hydroxy-3-cyclohexene-1-carboxylate <=> (1R,6R)-6-Hydroxy-2-succinylcyclohexa-2,4-diene-1-carboxylate. 2-Succinyl-5-enolpyruvyl-6-hydroxy-3-cyclohexene-1-carboxylate <=> (1R,6R)-6-Hydroxy-2-succinylcyclohexa-2,4-diene-1-carboxylate + Pyruvate (R08166, EC 4.2.99.20). Catalysed by 2-succinyl-6-hydroxy-2,4-cyclohexadiene-1-carboxylate synthase: SU5_02903.
Step 4: (1R,6R)-6-Hydroxy-2-succinylcyclohexa-2,4-diene-1-carboxylate <=> 2-Succinylbenzoate. 2-Succinylbenzoate + H2O <=> (1R,6R)-6-Hydroxy-2-succinylcyclohexa-2,4-diene-1-carboxylate (R04031, EC 4.2.1.113). Catalysed by o-succinylbenzoate synthase: SU5_02901.
Step 5: 2-Succinylbenzoate <=> 2-Succinylbenzoyl-CoA. ATP + 2-Succinylbenzoate + CoA <=> AMP + Diphosphate + 2-Succinylbenzoyl-CoA (R04030, EC 6.2.1.26). Catalysed by o-succinylbenzoate---CoA ligase: SU5_02900.
Step 6: 2-Succinylbenzoyl-CoA <=> 1,4-Dihydroxy-2-naphthoyl-CoA. 2-Succinylbenzoyl-CoA <=> 1,4-Dihydroxy-2-naphthoyl-CoA + H2O (R07263, EC 4.1.3.36). Catalysed by naphthoate synthase: SU5_02902.
Step 7: 1,4-Dihydroxy-2-naphthoyl-CoA <=> 1,4-Dihydroxy-2-naphthoate. 1,4-Dihydroxy-2-naphthoyl-CoA + H2O <=> 1,4-Dihydroxy-2-naphthoate + CoA (R07262, EC 3.1.2.28). Catalysed by 1,4-dihydroxy-2-naphthoyl-CoA hydrolase: SU5_01983.
Step 8: 1,4-Dihydroxy-2-naphthoate + all-trans-Polyprenyl diphosphate <=> Demethylmenaquinol. all-trans-Polyprenyl diphosphate + 1,4-Dihydroxy-2-naphthoate <=> Demethylmenaquinol + Diphosphate + CO2 (R10757, EC 2.5.1.74). Catalysed by 1,4-dihydroxy-2-naphthoate polyprenyltransferase: SU5_0188.
Step 9: Demethylmenaquinol <=> Menaquinol. Demethylmenaquinol + S-Adenosyl-L-methionine <=> Menaquinol + S-Adenosyl-L-homocysteine (R09736, EC 2.1.1.163). Catalysed by demethylmenaquinone methyltransferase / 2-methoxy-6-polyprenyl-1,4-benzoquinol methylase: SU5_079.

Ubiquinone biosynthesis, prokaryotes, chorismate (+ polyprenyl-PP) => ubiquinol (module M00117, complete in this genome)
Step 1: Chorismate <=> 4-Hydroxybenzoate. 4-Hydroxybenzoate + Pyruvate <=> Chorismate (R01302, EC 4.1.3.40). Catalysed by chorismate lyase: SU5_0309.
Step 2: 4-Hydroxybenzoate + all-trans-Polyprenyl diphosphate <=> 4-Hydroxy-3-polyprenylbenzoate. all-trans-Polyprenyl diphosphate + 4-Hydroxybenzoate <=> 4-Hydroxy-3-polyprenylbenzoate + Diphosphate (R05000, EC 2.5.1.39). Catalysed by 4-hydroxybenzoate polyprenyltransferase: SU5_0310.
Step 3: 4-Hydroxy-3-polyprenylbenzoate <=> 2-Polyprenylphenol. 2-Polyprenylphenol + CO2 <=> 4-Hydroxy-3-polyprenylbenzoate (R04985, EC 4.1.1.98). Catalysed by 4-hydroxy-3-polyprenylbenzoate decarboxylase: SU5_087; flavin prenyltransferase: SU5_02951, SU5_03400.
Step 4: 2-Polyprenylphenol <=> 2-Polyprenyl-6-hydroxyphenol. 2-Polyprenylphenol + NADPH + H+ + Oxygen <=> 2-Polyprenyl-6-hydroxyphenol + NADP+ + H2O (R08768, EC 1.14.13.240). Catalysed by 2-polyprenylphenol 6-hydroxylase: SU5_03557.
Step 5: 2-Polyprenyl-6-hydroxyphenol <=> 2-Polyprenyl-6-methoxyphenol. 2-Polyprenyl-6-hydroxyphenol + S-Adenosyl-L-methionine <=> 2-Polyprenyl-6-methoxyphenol + S-Adenosyl-L-homocysteine (R08769, EC 2.1.1.222). Catalysed by 2-polyprenyl-6-hydroxyphenyl methylase / 3-demethylubiquinone-9 3-methyltransferase: SU5_02871.
Step 6: 2-Polyprenyl-6-methoxyphenol <=> 2-Methoxy-6-all-trans-polyprenyl-1,4-benzoquinol. 2-Polyprenyl-6-methoxyphenol + Oxygen <=> 2-Methoxy-6-all-trans-polyprenyl-1,4-benzoquinol + H2O (R12658, EC 1.14.13.-). Catalysed by 2-octaprenyl-6-methoxyphenol hydroxylase: SU5_03558.
Step 7: 2-Methoxy-6-all-trans-polyprenyl-1,4-benzoquinol <=> 5-Methoxy-2-methyl-3-(all-trans-polyprenyl)benzene-1,4-diol. S-Adenosyl-L-methionine + 2-Methoxy-6-all-trans-polyprenyl-1,4-benzoquinol <=> S-Adenosyl-L-homocysteine + 5-Methoxy-2-methyl-3-(all-trans-polyprenyl)benzene-1,4-diol (R09737, EC 2.1.1.201). Catalysed by demethylmenaquinone methyltransferase / 2-methoxy-6-polyprenyl-1,4-benzoquinol methylase: SU5_079.
Step 8: 5-Methoxy-2-methyl-3-(all-trans-polyprenyl)benzene-1,4-diol <=> 3-Demethylubiquinol. 5-Methoxy-2-methyl-3-(all-trans-polyprenyl)benzene-1,4-diol + Reduced acceptor + Oxygen <=> 3-Demethylubiquinol + Acceptor + H2O (R12067, EC 1.14.99.60). Catalysed by 3-demethoxyubiquinol 3-hydroxylase: SU5_01362.
Step 9: 3-Demethylubiquinol <=> Ubiquinol. S-Adenosyl-L-methionine + 3-Demethylubiquinol <=> S-Adenosyl-L-homocysteine + Ubiquinol (R12657, EC 2.1.1.64). Catalysed by 2-polyprenyl-6-hydroxyphenyl methylase / 3-demethylubiquinone-9 3-methyltransferase: SU5_02871.

C5 isoprenoid biosynthesis, non-mevalonate pathway (module M00096, complete in this genome)
Step 1: D-Glyceraldehyde 3-phosphate + Pyruvate <=> 1-Deoxy-D-xylulose 5-phosphate. Pyruvate + D-Glyceraldehyde 3-phosphate <=> 1-Deoxy-D-xylulose 5-phosphate + CO2 (R05636, EC 2.2.1.7). Catalysed by 1-deoxy-D-xylulose-5-phosphate synthase: SU5_01114.
Step 2: 1-Deoxy-D-xylulose 5-phosphate <=> 2-C-Methyl-D-erythritol 4-phosphate. 2-C-Methyl-D-erythritol 4-phosphate + NADP+ <=> 1-Deoxy-D-xylulose 5-phosphate + NADPH + H+ (R05688, EC 1.1.1.267). Catalysed by 1-deoxy-D-xylulose-5-phosphate reductoisomerase: SU5_0869.
Step 3: 2-C-Methyl-D-erythritol 4-phosphate <=> 4-(Cytidine 5'-diphospho)-2-C-methyl-D-erythritol. 2-C-Methyl-D-erythritol 4-phosphate + CTP <=> 4-(Cytidine 5'-diphospho)-2-C-methyl-D-erythritol + Diphosphate (R05633, EC 2.7.7.60). Catalysed by 2-C-methyl-D-erythritol 4-phosphate cytidylyltransferase: SU5_03411.
Step 4: 4-(Cytidine 5'-diphospho)-2-C-methyl-D-erythritol <=> 2-Phospho-4-(cytidine 5'-diphospho)-2-C-methyl-D-erythritol. 4-(Cytidine 5'-diphospho)-2-C-methyl-D-erythritol + ATP <=> 2-Phospho-4-(cytidine 5'-diphospho)-2-C-methyl-D-erythritol + ADP (R05634, EC 2.7.1.148). Catalysed by 4-diphosphocytidyl-2-C-methyl-D-erythritol kinase: SU5_02383.
Step 5: 2-Phospho-4-(cytidine 5'-diphospho)-2-C-methyl-D-erythritol <=> 2-C-Methyl-D-erythritol 2,4-cyclodiphosphate. 2-Phospho-4-(cytidine 5'-diphospho)-2-C-methyl-D-erythritol <=> 2-C-Methyl-D-erythritol 2,4-cyclodiphosphate + CMP (R05637, EC 4.6.1.12). Catalysed by 2-C-methyl-D-erythritol 2,4-cyclodiphosphate synthase: SU5_03410.
Step 6: 2-C-Methyl-D-erythritol 2,4-cyclodiphosphate <=> 1-Hydroxy-2-methyl-2-butenyl 4-diphosphate. 2-C-Methyl-D-erythritol 2,4-cyclodiphosphate + 2 Reduced ferredoxin <=> 1-Hydroxy-2-methyl-2-butenyl 4-diphosphate + H2O + 2 Oxidized ferredoxin (R08689, EC 1.17.7.1). Catalysed by (E)-4-hydroxy-3-methylbut-2-enyl-diphosphate synthase: SU5_03120. Alternatively: 1-Hydroxy-2-methyl-2-butenyl 4-diphosphate + H2O + Oxidized flavodoxin <=> 2-C-Methyl-D-erythritol 2,4-cyclodiphosphate + Reduced flavodoxin (R10859, EC 1.17.7.3). Catalysed by (E)-4-hydroxy-3-methylbut-2-enyl-diphosphate synthase: SU5_03120.
Step 7: 1-Hydroxy-2-methyl-2-butenyl 4-diphosphate <=> Isopentenyl diphosphate. 1-Hydroxy-2-methyl-2-butenyl 4-diphosphate + 2 Reduced ferredoxin + 2 H+ <=> Isopentenyl diphosphate + 2 Oxidized ferredoxin + H2O (R05884, EC 1.17.7.4). Catalysed by 4-hydroxy-3-methylbut-2-en-1-yl diphosphate reductase: SU5_0685.
Step 8: Isopentenyl diphosphate <=> Dimethylallyl diphosphate (R01123, EC 5.3.3.2). Catalysed by isopentenyl-diphosphate Delta-isomerase: SU5_03540.

Siroheme biosynthesis, glutamyl-tRNA => siroheme (module M00846, complete in this genome)
Step 1: L-Glutamyl-tRNA(Glu) <=> (S)-4-Amino-5-oxopentanoate. Reaction R04109 (SU5_02381), as in step 2 of module M00121.
Step 2: (S)-4-Amino-5-oxopentanoate <=> 5-Aminolevulinate. Reaction R02272 (SU5_0851), as in step 3 of module M00121.
Step 3: 5-Aminolevulinate <=> Porphobilinogen. Reaction R00036 (SU5_01064), as in step 4 of module M00121.
Step 4: Porphobilinogen <=> Hydroxymethylbilane. Reaction R00084 (SU5_050), as in step 5 of module M00121.
Step 5: Hydroxymethylbilane <=> Uroporphyrinogen III. Reaction R03165 (SU5_049), as in step 6 of module M00121.
Step 6: Uroporphyrinogen III <=> Precorrin 2. 2 S-Adenosyl-L-methionine + Uroporphyrinogen III <=> 2 S-Adenosyl-L-homocysteine + Precorrin 2 (R03194, EC 2.1.1.107). Catalysed by uroporphyrin-III C-methyltransferase / precorrin-2 dehydrogenase / sirohydrochlorin ferrochelatase: SU5_03952; uroporphyrin-III C-methyltransferase: SU5_048.
Step 7: Precorrin 2 <=> Sirohydrochlorin. Precorrin 2 + NAD+ <=> Sirohydrochlorin + NADH + H+ (R03947, EC 1.3.1.76). Catalysed by uroporphyrin-III C-methyltransferase / precorrin-2 dehydrogenase / sirohydrochlorin ferrochelatase: SU5_03952.
Step 8: Sirohydrochlorin <=> Siroheme. Siroheme + 2 H+ <=> Fe2+ + Sirohydrochlorin (R02864, EC 4.99.1.4). Catalysed by uroporphyrin-III C-methyltransferase / precorrin-2 dehydrogenase / sirohydrochlorin ferrochelatase: SU5_03952.

Ubiquinone biosynthesis, O2-independent, prokaryotes, chorismate (+ polyprenyl-PP) => ubiquinol (module M00989, complete in this genome)
Step 1: Chorismate <=> 4-Hydroxybenzoate. Reaction R01302 (SU5_0309), as in step 1 of module M00117.
Step 2: 4-Hydroxybenzoate + all-trans-Polyprenyl diphosphate <=> 4-Hydroxy-3-polyprenylbenzoate. Reaction R05000 (SU5_0310), as in step 2 of module M00117.
Step 3: 4-Hydroxy-3-polyprenylbenzoate <=> 2-Polyprenylphenol. Reaction R04985 (SU5_087, SU5_02951, SU5_03400), as in step 3 of module M00117.
Step 4: 2-Polyprenylphenol <=> 2-Polyprenyl-6-hydroxyphenol. 2-Polyprenylphenol + Prephenate + Acceptor <=> 2-Polyprenyl-6-hydroxyphenol + Phenylpyruvate + CO2 + Reduced acceptor (R13439, EC 1.97.1.15). Catalysed by 2-(all-trans-polyprenyl)phenol 6-hydroxylase (prephenate) UbiU: SU5_03762; 2-(all-trans-polyprenyl)phenol 6-hydroxylase (prephenate) UbiV: SU5_03763.
Step 5: 2-Polyprenyl-6-hydroxyphenol <=> 2-Polyprenyl-6-methoxyphenol. Reaction R08769 (SU5_02871), as in step 5 of module M00117.
Step 6: 2-Polyprenyl-6-methoxyphenol <=> 2-Methoxy-6-all-trans-polyprenyl-1,4-benzoquinol. 2-Polyprenyl-6-methoxyphenol + Prephenate + Acceptor <=> 2-Methoxy-6-all-trans-polyprenyl-1,4-benzoquinol + Phenylpyruvate + CO2 + Reduced acceptor (R13440, EC 1.97.1.15). Catalysed by 2-(all-trans-polyprenyl)phenol 6-hydroxylase (prephenate) UbiU: SU5_03762; 2-(all-trans-polyprenyl)phenol 6-hydroxylase (prephenate) UbiV: SU5_03763.
Step 7: 2-Methoxy-6-all-trans-polyprenyl-1,4-benzoquinol <=> 5-Methoxy-2-methyl-3-(all-trans-polyprenyl)benzene-1,4-diol. Reaction R09737 (SU5_079), as in step 7 of module M00117.
Step 8: 5-Methoxy-2-methyl-3-(all-trans-polyprenyl)benzene-1,4-diol <=> 3-Demethylubiquinol. 5-Methoxy-2-methyl-3-(all-trans-polyprenyl)benzene-1,4-diol + Prephenate + Acceptor <=> 3-Demethylubiquinol + Phenylpyruvate + CO2 + Reduced acceptor (R13441, EC 1.97.1.15). Catalysed by 2-(all-trans-polyprenyl)phenol 6-hydroxylase (prephenate) UbiU: SU5_03762; 2-(all-trans-polyprenyl)phenol 6-hydroxylase (prephenate) UbiV: SU5_03763.
Step 9: 3-Demethylubiquinol <=> Ubiquinol. Reaction R12657 (SU5_02871), as in step 9 of module M00117.

Shikimate pathway, phosphoenolpyruvate + erythrose-4P => chorismate (module M00022, complete in this genome)
Step 1: Phosphoenolpyruvate + D-Erythrose 4-phosphate <=> 2-Dehydro-3-deoxy-D-arabino-heptonate 7-phosphate. Phosphoenolpyruvate + D-Erythrose 4-phosphate + H2O <=> 2-Dehydro-3-deoxy-D-arabino-heptonate 7-phosphate + Orthophosphate (R01826, EC 2.5.1.54). Catalysed by 3-deoxy-7-phosphoheptulonate synthase: SU5_01432, SU5_01965, SU5_03207.
Step 2: 2-Dehydro-3-deoxy-D-arabino-heptonate 7-phosphate <=> 3-Dehydroquinate. 2-Dehydro-3-deoxy-D-arabino-heptonate 7-phosphate <=> 3-Dehydroquinate + Orthophosphate (R03083, EC 4.2.3.4). Catalysed by 3-dehydroquinate synthase: SU5_03962.
Step 3: 3-Dehydroquinate <=> 3-Dehydroshikimate. 3-Dehydroquinate <=> 3-Dehydroshikimate + H2O (R03084, EC 4.2.1.10). Catalysed by 3-dehydroquinate dehydratase I: SU5_01976.
Step 4: 3-Dehydroshikimate <=> Shikimate. Shikimate + NADP+ <=> 3-Dehydroshikimate + NADPH + H+ (R02413, EC 1.1.1.25, 1.1.1.282). Catalysed by shikimate dehydrogenase: SU5_03879; quinate/shikimate dehydrogenase: SU5_01977.
Step 5: Shikimate <=> Shikimate 3-phosphate. ATP + Shikimate <=> ADP + Shikimate 3-phosphate (R02412, EC 2.7.1.71). Catalysed by shikimate kinase: SU5_01080, SU5_03963.
Step 6: Shikimate 3-phosphate <=> 5-O-(1-Carboxyvinyl)-3-phosphoshikimate. Phosphoenolpyruvate + Shikimate 3-phosphate <=> Orthophosphate + 5-O-(1-Carboxyvinyl)-3-phosphoshikimate (R03460, EC 2.5.1.19). Catalysed by 3-phosphoshikimate 1-carboxyvinyltransferase: SU5_01607.
Step 7: 5-O-(1-Carboxyvinyl)-3-phosphoshikimate <=> Chorismate. 5-O-(1-Carboxyvinyl)-3-phosphoshikimate <=> Chorismate + Orthophosphate (R01714, EC 4.2.3.5). Catalysed by chorismate synthase: SU5_02979.

Tryptophan biosynthesis, chorismate => tryptophan (module M00023, complete in this genome)
Step 1: Chorismate <=> Anthranilate. Chorismate + Ammonia <=> Anthranilate + Pyruvate + H2O (R00985, EC 4.1.3.27). Catalysed by anthranilate synthase component I: SU5_02331; anthranilate synthase/phosphoribosyltransferase: SU5_02332. Alternatively: Chorismate + L-Glutamine <=> Anthranilate + Pyruvate + L-Glutamate (R00986, EC 4.1.3.27). Catalysed by anthranilate synthase component I: SU5_02331; anthranilate synthase/phosphoribosyltransferase: SU5_02332.
Step 2: Anthranilate <=> N-(5-Phospho-D-ribosyl)anthranilate. N-(5-Phospho-D-ribosyl)anthranilate + Diphosphate <=> Anthranilate + 5-Phospho-alpha-D-ribose 1-diphosphate (R01073, EC 2.4.2.18). Catalysed by anthranilate synthase/phosphoribosyltransferase: SU5_02332.
Step 3: N-(5-Phospho-D-ribosyl)anthranilate <=> 1-(2-Carboxyphenylamino)-1-deoxy-D-ribulose 5-phosphate (R03509, EC 5.3.1.24). Catalysed by indole-3-glycerol phosphate synthase / phosphoribosylanthranilate isomerase: SU5_02333.
Step 4: 1-(2-Carboxyphenylamino)-1-deoxy-D-ribulose 5-phosphate <=> Indoleglycerol phosphate. 1-(2-Carboxyphenylamino)-1-deoxy-D-ribulose 5-phosphate <=> Indoleglycerol phosphate + CO2 + H2O (R03508, EC 4.1.1.48). Catalysed by indole-3-glycerol phosphate synthase / phosphoribosylanthranilate isomerase: SU5_02333.
Step 5: Indoleglycerol phosphate <=> L-Tryptophan. L-Serine + Indoleglycerol phosphate <=> L-Tryptophan + D-Glyceraldehyde 3-phosphate + H2O (R02722, EC 4.2.1.20). Catalysed by tryptophan synthase alpha chain: SU5_02335; tryptophan synthase beta chain: SU5_02334.

Glyoxylate cycle (module M00012, complete in this genome)
Step 1: Acetyl-CoA + Oxaloacetate <=> Citrate. Citrate + CoA <=> Acetyl-CoA + H2O + Oxaloacetate (R00351, EC 2.3.3.1, 2.3.3.5). Catalysed by citrate synthase: SU5_01410; 2-methylcitrate synthase: SU5_01061.
Step 2: Citrate <=> cis-Aconitate. Citrate <=> cis-Aconitate + H2O (R01325, EC 4.2.1.3). Catalysed by aconitate hydratase: SU5_02321; aconitate hydratase 2 / 2-methylisocitrate dehydratase: SU5_0793.
Step 3: cis-Aconitate <=> Isocitrate. Isocitrate <=> cis-Aconitate + H2O (R01900, EC 4.2.1.3). Catalysed by aconitate hydratase: SU5_02321; aconitate hydratase 2 / 2-methylisocitrate dehydratase: SU5_0793.
Step 4: Isocitrate <=> Glyoxylate. Isocitrate <=> Succinate + Glyoxylate (R00479, EC 4.1.3.1). Catalysed by isocitrate/methylisocitrate lyase: SU5_0259.
Step 5: Acetyl-CoA + Glyoxylate <=> (S)-Malate. (S)-Malate + CoA <=> Acetyl-CoA + H2O + Glyoxylate (R00472, EC 2.3.3.9). Catalysed by malate synthase: SU5_0258.
Step 6: (S)-Malate <=> Oxaloacetate. (S)-Malate + NAD+ <=> Oxaloacetate + NADH + H+ (R00342, EC 1.1.1.37). Catalysed by malate dehydrogenase: SU5_03843.

Threonine biosynthesis, aspartate => homoserine => threonine (module M00018, complete in this genome)
Step 1: L-Aspartate <=> 4-Phospho-L-aspartate. ATP + L-Aspartate <=> ADP + 4-Phospho-L-aspartate (R00480, EC 2.7.2.4). Catalysed by aspartate kinase: SU5_0296; bifunctional aspartokinase / homoserine dehydrogenase 1: SU5_0639; bifunctional aspartokinase / homoserine dehydrogenase 2: SU5_0199.
Step 2: 4-Phospho-L-aspartate <=> L-Aspartate 4-semialdehyde. L-Aspartate 4-semialdehyde + Orthophosphate + NADP+ <=> 4-Phospho-L-aspartate + NADPH + H+ (R02291, EC 1.2.1.11). Catalysed by aspartate-semialdehyde dehydrogenase: SU5_04014.
